# Metabolic pathways - Paracidovorax citrulli (part 8 of 8)
KEGG pathway aav01100
Organism: Paracidovorax citrulli (Prokaryotes > Bacteria > Betaproteobacteria > Paracidovorax)
Projected from a reference pathway through KEGG orthologs, so not all of it need apply to this organism.

Further reactions:
  Glutathione <=> (5-L-Glutamyl)-L-amino acid. Glutathione + L-Amino acid <=> Cys-Gly + (5-L-Glutamyl)-L-amino acid (R01262, EC 2.3.2.2). Catalysed by gamma-glutamyltranspeptidase / glutathione hydrolase: Aave_0589, Aave_1114, Aave_1410, Aave_2313, Aave_3307.
  Glutathione <=> R-S-Glutathione. RX + Glutathione <=> Halide + R-S-Glutathione (R03522, EC 2.5.1.18). Catalysed by glutathione S-transferase: Aave_0048, Aave_0259, Aave_2090, Aave_2574, Aave_3328, Aave_4206, Aave_4438, Aave_4480.
  R-S-Glutathione <=> R-S-Cysteinylglycine. R-S-Glutathione + H2O <=> R-S-Cysteinylglycine + L-Glutamate (R03916, EC 2.3.2.2). Catalysed by gamma-glutamyltranspeptidase / glutathione hydrolase: Aave_0589, Aave_1114, Aave_1410, Aave_2313, Aave_3307.
  R-S-Cysteinylglycine <=> S-Substituted L-cysteine. R-S-Cysteinylglycine + H2O <=> S-Substituted L-cysteine + Glycine (R04951, EC 3.4.11.1, 3.4.11.2). Catalysed by leucyl aminopeptidase: Aave_3162; aminopeptidase N: Aave_1844.
  Glutathione <=> 5-Oxoproline + Cys-Gly. Glutathione <=> Cys-Gly + 5-Oxoproline (R11861, EC 4.3.2.7). Catalysed by glutathione-specific gamma-glutamylcyclotransferase: Aave_2801.
  Glutathione disulfide <=> Glutathione. Hydrogen peroxide + 2 Glutathione <=> Glutathione disulfide + 2 H2O (R00274, EC 1.11.1.9). Catalysed by glutathione peroxidase: Aave_0250, Aave_4667.
  Glutathione disulfide <=> Glutathione. 2 Glutathione + ROOH <=> Glutathione disulfide + H2O + ROH (R12578, EC 1.11.1.27). Catalysed by glutaredoxin/glutathione-dependent peroxiredoxin: Aave_0348.
  Nitroalkane <=> Nitrite. Ethylnitronate + Oxygen + Reduced FMN <=> Acetaldehyde + Nitrite + FMN + H2O (R00025, EC 1.13.12.16). Catalysed by nitronate monooxygenase: Aave_0271, Aave_2171.
  (R)-Malate <=> Pyruvate. (R)-Malate + NAD+ <=> Pyruvate + CO2 + NADH + H+ (R00215, EC 1.1.1.83). Catalysed by tartrate dehydrogenase/decarboxylase / D-malate dehydrogenase: Aave_2087, Aave_2191.
  4-Hydroxy-2-oxoglutarate <=> Glyoxylate. 4-Hydroxy-2-oxoglutarate <=> Pyruvate + Glyoxylate (R00470, EC 4.1.3.42). Catalysed by 2-dehydro-3-deoxyphosphogluconate aldolase / (4S)-4-hydroxy-2-oxoglutarate aldolase: Aave_2792.
  L-Asparagine <=> L-Aspartate. L-Asparagine + H2O <=> L-Aspartate + Ammonia (R00485, EC 3.5.1.1, 3.5.1.38). Catalysed by L-asparaginase: Aave_2559; glutamin-(asparagin-)ase: Aave_4182; L-asparaginase / beta-aspartyl-peptidase: Aave_1656.
  L-Asparagine <=> L-Aspartate. ATP + L-Aspartate + L-Glutamine + H2O <=> AMP + Diphosphate + L-Asparagine + L-Glutamate (R00578, EC 6.3.5.4). Catalysed by asparagine synthase (glutamine-hydrolysing): Aave_0959, Aave_0961.
  ITP <=> IMP. ITP + H2O <=> IMP + Diphosphate (R00720, EC 3.6.1.66). Catalysed by XTP/dITP diphosphohydrolase: Aave_3578.
  ITP <=> IDP. ATP + IDP <=> ADP + ITP (R00722, EC 2.7.4.6). Catalysed by nucleoside-diphosphate kinase: Aave_1420.
  Ethanol <=> Acetaldehyde. Ethanol + NAD+ <=> Acetaldehyde + NADH + H+ (R00754, EC 1.1.1.1). Catalysed by S-(hydroxymethyl)glutathione dehydrogenase / alcohol dehydrogenase: Aave_2195; alcohol dehydrogenase, propanol-preferring: Aave_3231.
  Dolichyl phosphate D-mannose <=> GDP-mannose + Dolichyl phosphate. GDP-mannose + Dolichyl phosphate <=> GDP + Dolichyl phosphate D-mannose (R01009, EC 2.4.1.83). Catalysed by dolichol-phosphate mannosyltransferase: Aave_4065.
  D-Ribose <=> D-Ribose 5-phosphate. ATP + D-Ribose <=> ADP + D-Ribose 5-phosphate (R01051, EC 2.7.1.15). Catalysed by ribokinase: Aave_4200.
  O-Acetyl-L-homoserine <=> L-Homocysteine. O-Acetyl-L-homoserine + Hydrogen sulfide <=> L-Homocysteine + Acetate (R01287, EC 2.5.1.49). Catalysed by O-acetylhomoserine (thiol)-lyase: Aave_2997, Aave_3089.
  Acyl-[acyl-carrier protein] <=> trans-2,3-Dehydroacyl-[acyl-carrier protein]. Acyl-[acyl-carrier protein] + NADP+ <=> trans-2,3-Dehydroacyl-[acyl-carrier protein] + NADPH + H+ (R01404, EC 1.3.1.10). Catalysed by enoyl-[acyl-carrier protein] reductase I: Aave_2051, Aave_3255.
  5-Methylcytosine <=> Thymine. 5-Methylcytosine + H2O <=> Thymine + Ammonia (R01411, EC 3.5.4.1). Catalysed by cytosine/creatinine deaminase: Aave_3221.
  D-Xylose <=> D-Xylonolactone. D-Xylose + NAD+ <=> D-Xylonolactone + NADH + H+ (R01429, EC 1.1.1.175). Catalysed by D-xylose 1-dehydrogenase: Aave_2258.
  D-Xylonolactone <=> D-Xylonate. D-Xylonolactone + H2O <=> D-Xylonate (R02427, EC 3.1.1.110). Catalysed by xylono-1,5-lactonase: Aave_2259.
  D-Xylonate <=> 2-Dehydro-3-deoxy-D-xylonate. D-Xylonate <=> 2-Dehydro-3-deoxy-D-xylonate + H2O (R02429, EC 4.2.1.82). Catalysed by xylonate dehydratase: Aave_0754.
  Cob(I)alamin <=> Cobamide coenzyme. ATP + Cob(I)alamin <=> Triphosphate + Cobamide coenzyme (R01492, EC 2.5.1.17). Catalysed by cob(I)alamin adenosyltransferase: Aave_0098; cob(I)alamin adenosyltransferase: Aave_1543.
  Deoxycytidine <=> dCMP. dCMP + H2O <=> Deoxycytidine + Orthophosphate (R01664, EC 3.1.3.5, 3.1.3.89). Catalysed by 5'-nucleotidase: Aave_3975; 5'/3'-nucleotidase: Aave_1414; 5'-nucleotidase: Aave_1670, Aave_2778; 5'-nucleotidase / UDP-sugar diphosphatase: Aave_4022.
  Pyridoxal <=> Pyridoxamine. Pyridoxamine + H2O + Oxygen <=> Pyridoxal + Ammonia + Hydrogen peroxide (R01710, EC 1.4.3.5). Catalysed by pyridoxamine 5'-phosphate oxidase: Aave_2803.
  Pyridoxal <=> Pyridoxine. Pyridoxine + Oxygen <=> Pyridoxal + Hydrogen peroxide (R01711, EC 1.4.3.5). Catalysed by pyridoxamine 5'-phosphate oxidase: Aave_2803.
  (R)-S-Lactoylglutathione <=> (R)-Lactate. (R)-S-Lactoylglutathione + H2O <=> Glutathione + (R)-Lactate (R01736, EC 3.1.2.6). Catalysed by hydroxyacylglutathione hydrolase: Aave_0282, Aave_2651.
  2-Keto-D-gluconic acid <=> D-Gluconic acid. D-Gluconic acid + NADP+ <=> 2-Keto-D-gluconic acid + NADPH + H+ (R01739, EC 1.1.1.215). Catalysed by glyoxylate/hydroxypyruvate/2-ketogluconate reductase: Aave_3305.
  O-Acetyl-L-homoserine <=> L-Homoserine. Acetyl-CoA + L-Homoserine <=> CoA + O-Acetyl-L-homoserine (R01776, EC 2.3.1.31). Catalysed by homoserine O-acetyltransferase/O-succinyltransferase: Aave_4778.
  O-Acetyl-L-homoserine <=> L-Homocysteine. O-Acetyl-L-homoserine + Thiosulfate + Thioredoxin + H+ <=> L-Homocysteine + Sulfite + Thioredoxin disulfide + Acetate (R02026). Catalysed by O-acetylhomoserine (thiol)-lyase: Aave_2997, Aave_3089.
  Imidazole-4-acetaldehyde <=> Imidazole-4-acetate. Imidazole-4-acetaldehyde + NAD+ + H2O <=> Imidazole-4-acetate + NADH + H+ (R04065, EC 1.2.1.3). Catalysed by aldehyde dehydrogenase (NAD+): Aave_2664, Aave_2805.
  Arachidonate <=> Phosphatidylcholine. Phosphatidylcholine + H2O <=> 1-Acyl-sn-glycero-3-phosphocholine + Arachidonate (R01317, EC 3.1.1.4). Catalysed by phospholipase A1/A2: Aave_4476.
  Nicotinamide-beta-riboside <=> Nicotinamide D-ribonucleotide. Nicotinamide D-ribonucleotide + H2O <=> Nicotinamide-beta-riboside + Orthophosphate (R02323, EC 3.1.3.5). Catalysed by 5'-nucleotidase: Aave_3975; 5'/3'-nucleotidase: Aave_1414; 5'-nucleotidase / UDP-sugar diphosphatase: Aave_4022.
  Nicotinamide D-ribonucleotide <=> NAD+. ATP + Nicotinamide D-ribonucleotide <=> Diphosphate + NAD+ (R00137, EC 2.7.7.1). Catalysed by bifunctional NMN adenylyltransferase/nudix hydrolase: Aave_0974.
  Nicotinamide D-ribonucleotide <=> Nicotinate D-ribonucleotide. Nicotinamide D-ribonucleotide + H2O <=> Nicotinate D-ribonucleotide + Ammonia (R02322, EC 3.5.1.42). Catalysed by nicotinamide-nucleotide amidase: Aave_0429.
  2,4-Diketo-3-deoxy-L-fuconate <=> (S)-Lactate. 2,4-Diketo-3-deoxy-L-fuconate + H2O <=> (S)-Lactate + Pyruvate (R10691, EC 3.7.1.26). Catalysed by 2,4-didehydro-3-deoxy-L-rhamnonate hydrolase: Aave_3875.
  Deoxyuridine <=> dUMP. dUMP + H2O <=> Deoxyuridine + Orthophosphate (R02102, EC 3.1.3.5, 3.1.3.89). Catalysed by 5'-nucleotidase: Aave_3975; 5'/3'-nucleotidase: Aave_1414; 5'-nucleotidase: Aave_1670, Aave_2778; 5'-nucleotidase / UDP-sugar diphosphatase: Aave_4022.
  (R)-Lactaldehyde <=> Methylglyoxal. (R)-Lactaldehyde + NAD+ <=> Methylglyoxal + NADH + H+ (R02527, EC 1.1.1.79). Catalysed by glyoxylate/hydroxypyruvate reductase: Aave_2182, Aave_3758, Aave_4350.
  (R)-S-Lactoylglutathione <=> Methylglyoxal. (R)-S-Lactoylglutathione <=> Glutathione + Methylglyoxal (R02530, EC 4.4.1.5). Catalysed by lactoylglutathione lyase: Aave_2516, Aave_2791, Aave_3968.
  beta-D-Fructose 6-phosphate <=> alpha-D-Glucose 6-phosphate. alpha-D-Glucose 6-phosphate <=> beta-D-Fructose 6-phosphate (R02740, EC 5.3.1.9). Catalysed by glucose-6-phosphate isomerase: Aave_0944.
  2-Deoxy-D-ribose 5-phosphate <=> Deoxyribose. 2-Deoxy-D-ribose 5-phosphate + ADP <=> Deoxyribose + ATP (R02750, EC 2.7.1.15). Catalysed by ribokinase: Aave_4200.
  3-Oxoacyl-[acyl-carrier protein] <=> (3R)-3-Hydroxyacyl-[acyl-carrier protein]. (3R)-3-Hydroxyacyl-[acyl-carrier protein] + NADP+ <=> 3-Oxoacyl-[acyl-carrier protein] + NADPH + H+ (R02767, EC 1.1.1.100). Catalysed by 3-oxoacyl-[acyl-carrier protein] reductase: Aave_1080, Aave_1185, Aave_1396, Aave_2660, Aave_4512.
  (3R)-3-Hydroxyacyl-[acyl-carrier protein] <=> trans-2,3-Dehydroacyl-[acyl-carrier protein]. (3R)-3-Hydroxyacyl-[acyl-carrier protein] <=> trans-2,3-Dehydroacyl-[acyl-carrier protein] + H2O (R10208, EC 4.2.1.59). Catalysed by 3-hydroxyacyl-[acyl-carrier protein] dehydratase / trans-2-decenoyl-[acyl-carrier protein] isomerase: Aave_4181; 3-hydroxyacyl-[acyl-carrier-protein] dehydratase: Aave_1834.
  UDP-N-acetylmuramoyl-L-alanine <=> UDP-N-acetylmuramoyl-L-alanyl-D-glutamate. ATP + UDP-N-acetylmuramoyl-L-alanine + D-Glutamate <=> ADP + Orthophosphate + UDP-N-acetylmuramoyl-L-alanyl-D-glutamate (R02783, EC 6.3.2.9). Catalysed by UDP-N-acetylmuramoylalanine--D-glutamate ligase: Aave_0819.
  UDP-N-acetylmuramoyl-L-alanyl-gamma-D-glutamyl-L-lysine <=> UDPMurNAc(oyl-L-Ala-D-gamma-Glu-L-Lys-D-Ala-D-Ala). ATP + UDP-N-acetylmuramoyl-L-alanyl-gamma-D-glutamyl-L-lysine + D-Alanyl-D-alanine <=> ADP + Orthophosphate + UDPMurNAc(oyl-L-Ala-D-gamma-Glu-L-Lys-D-Ala-D-Ala) (R04573, EC 6.3.2.10). Catalysed by UDP-N-acetylmuramoyl-tripeptide--D-alanyl-D-alanine ligase: Aave_0817.
  UDPMurNAc(oyl-L-Ala-D-gamma-Glu-L-Lys-D-Ala-D-Ala) <=> MurAc(oyl-L-Ala-D-gamma-Glu-L-Lys-D-Ala-D-Ala)-diphospho-undecaprenol. UDPMurNAc(oyl-L-Ala-D-gamma-Glu-L-Lys-D-Ala-D-Ala) + di-trans,poly-cis-Undecaprenyl phosphate <=> UMP + MurAc(oyl-L-Ala-D-gamma-Glu-L-Lys-D-Ala-D-Ala)-diphospho-undecaprenol (R05629, EC 2.7.8.13). Catalysed by phospho-N-acetylmuramoyl-pentapeptide-transferase: Aave_0818.
  MurAc(oyl-L-Ala-D-gamma-Glu-L-Lys-D-Ala-D-Ala)-diphospho-undecaprenol <=> Undecaprenyl-diphospho-N-acetylmuramoyl-(N-acetylglucosamine)-L-alanyl-gamma-D-glutamyl-L-lysyl-D-alanyl-D-alanine. MurAc(oyl-L-Ala-D-gamma-Glu-L-Lys-D-Ala-D-Ala)-diphospho-undecaprenol + UDP-N-acetyl-alpha-D-glucosamine <=> Undecaprenyl-diphospho-N-acetylmuramoyl-(N-acetylglucosamine)-L-alanyl-gamma-D-glutamyl-L-lysyl-D-alanyl-D-alanine + UDP (R05662, EC 2.4.1.227). Catalysed by UDP-N-acetylglucosamine--N-acetylmuramyl-(pentapeptide) pyrophosphoryl-undecaprenol N-acetylglucosamine transferase: Aave_0821.
  XTP <=> Xanthosine 5'-phosphate. XTP + H2O <=> Xanthosine 5'-phosphate + Diphosphate (R02720, EC 3.6.1.66). Catalysed by XTP/dITP diphosphohydrolase: Aave_3578.
  Pantetheine <=> Pantetheine 4'-phosphate. ATP + Pantetheine <=> ADP + Pantetheine 4'-phosphate (R02971, EC 2.7.1.33). Catalysed by type III pantothenate kinase: Aave_4169.
  UDP-N-acetylmuramoyl-L-alanine <=> UDP-N-acetylmuramate. ATP + UDP-N-acetylmuramate + L-Alanine <=> ADP + Orthophosphate + UDP-N-acetylmuramoyl-L-alanine (R03193, EC 6.3.2.8). Catalysed by UDP-N-acetylmuramate--alanine ligase: Aave_0822.
  4-Trimethylammoniobutanal <=> 4-Trimethylammoniobutanoate. 4-Trimethylammoniobutanal + NAD+ + H2O <=> 4-Trimethylammoniobutanoate + NADH + H+ (R03283, EC 1.2.1.3). Catalysed by aldehyde dehydrogenase (NAD+): Aave_2664, Aave_2805.
  2',3'-Cyclic AMP <=> 3'-AMP. 2',3'-Cyclic AMP + H2O <=> 3'-AMP (R03537, EC 3.1.4.16). Catalysed by 2',3'-cyclic-nucleotide 2'-phosphodiesterase / 3'-nucleotidase: Aave_3782.
  3'-AMP <=> Adenosine. 3'-AMP + H2O <=> Adenosine + Orthophosphate (R01562, EC 3.1.3.6). Catalysed by 2',3'-cyclic-nucleotide 2'-phosphodiesterase / 3'-nucleotidase: Aave_3782; 5'/3'-nucleotidase: Aave_1414.
  2',3'-Cyclic UMP <=> 3'-UMP. 2',3'-Cyclic UMP + H2O <=> 3'-UMP (R03538, EC 3.1.4.16). Catalysed by 2',3'-cyclic-nucleotide 2'-phosphodiesterase / 3'-nucleotidase: Aave_3782.
  3'-UMP <=> Uridine. 3'-UMP + H2O <=> Uridine + Orthophosphate (R01877, EC 3.1.3.6). Catalysed by 2',3'-cyclic-nucleotide 2'-phosphodiesterase / 3'-nucleotidase: Aave_3782; 5'/3'-nucleotidase: Aave_1414.
  Carbamate <=> Carbamoyl phosphate. ATP + Carbamate <=> ADP + Carbamoyl phosphate (R01395, EC 6.3.5.5). Catalysed by carbamoyl-phosphate synthase large subunit: Aave_2611; carbamoyl-phosphate synthase small subunit: Aave_2610.
  Linoleate <=> Phosphatidylcholine. Phosphatidylcholine + H2O <=> 1-Acyl-sn-glycero-3-phosphocholine + Linoleate (R07064, EC 3.1.1.4). Catalysed by phospholipase A1/A2: Aave_4476.
  Glutaminyl-tRNA <=> L-Glutamine. ATP + L-Glutamine + tRNA(Gln) <=> AMP + Diphosphate + Glutaminyl-tRNA (R03652, EC 6.1.1.18). Catalysed by glutaminyl-tRNA synthetase: Aave_2300.
  Phylloquinone <=> Phylloquinol. Phylloquinone + NADH + H+ <=> Phylloquinol + NAD+ (R03816, EC 1.6.5.2). Catalysed by NAD(P)H dehydrogenase (quinone): Aave_3540; NAD(P)H dehydrogenase (quinone): Aave_3028; NAD(P)H dehydrogenase (quinone): Aave_1295.
  Glutaminyl-tRNA <=> L-Glutamyl-tRNA(Gln). Glutaminyl-tRNA + L-Glutamate + Orthophosphate + ADP <=> L-Glutamyl-tRNA(Gln) + L-Glutamine + ATP + H2O (R03905, EC 6.3.5.7). Catalysed by aspartyl-tRNA(Asn)/glutamyl-tRNA(Gln) amidotransferase subunit A: Aave_0292, Aave_0849, Aave_3815, Aave_3821; aspartyl-tRNA(Asn)/glutamyl-tRNA(Gln) amidotransferase subunit B: Aave_0291; aspartyl-tRNA(Asn)/glutamyl-tRNA(Gln) amidotransferase subunit C: Aave_0293.
  2',3'-Cyclic CMP <=> 3'-CMP. 2',3'-Cyclic CMP + H2O <=> 3'-CMP (R03929, EC 3.1.4.16). Catalysed by 2',3'-cyclic-nucleotide 2'-phosphodiesterase / 3'-nucleotidase: Aave_3782.
  3'-CMP <=> Cytidine. 3'-CMP + H2O <=> Cytidine + Orthophosphate (R02370, EC 3.1.3.6). Catalysed by 2',3'-cyclic-nucleotide 2'-phosphodiesterase / 3'-nucleotidase: Aave_3782; 5'/3'-nucleotidase: Aave_1414.
  3-Hydroxyisovaleryl-CoA <=> 3-Methylcrotonyl-CoA. 3-Hydroxyisovaleryl-CoA <=> 3-Methylcrotonyl-CoA + H2O (R04137, EC 4.2.1.17). Catalysed by enoyl-CoA hydratase: Aave_0882.
  (2S,3S)-3-Hydroxy-2-methylbutanoyl-CoA <=> 2-Methylbut-2-enoyl-CoA. (2S,3S)-3-Hydroxy-2-methylbutanoyl-CoA <=> 2-Methylbut-2-enoyl-CoA + H2O (R04204, EC 4.2.1.17). Catalysed by enoyl-CoA hydratase: Aave_0882.
  2-Methylbut-2-enoyl-CoA <=> (S)-2-Methylbutanoyl-CoA. (S)-2-Methylbutanoyl-CoA + Acceptor <=> 2-Methylbut-2-enoyl-CoA + Reduced acceptor (R03172, EC 1.3.8.1, 1.3.8.7). Catalysed by butyryl-CoA dehydrogenase: Aave_4365; acyl-CoA dehydrogenase: Aave_0176, Aave_3077, Aave_3812.
  2-Pyrone-4,6-dicarboxylate <=> (1E)-4-Oxobut-1-ene-1,2,4-tricarboxylate. 2-Pyrone-4,6-dicarboxylate + H2O <=> (1E)-4-Oxobut-1-ene-1,2,4-tricarboxylate (R04277, EC 3.1.1.57). Catalysed by 2-pyrone-4,6-dicarboxylate lactonase: Aave_4267.
  O-1-Alk-1-enyl-2-acyl-sn-glycero-3-phosphoethanolamine <=> 1-Alkenyl-2-acylglycerol. O-1-Alk-1-enyl-2-acyl-sn-glycero-3-phosphoethanolamine + H2O <=> 1-Alkenyl-2-acylglycerol + Ethanolamine phosphate (R07381, EC 3.1.4.3). Catalysed by phospholipase C: Aave_0219, Aave_1377.
  5-Hydroxyindoleacetaldehyde <=> 5-Hydroxyindoleacetate. 5-Hydroxyindoleacetaldehyde + NAD+ + H2O <=> 5-Hydroxyindoleacetate + H+ + NADH (R04903, EC 1.2.1.3). Catalysed by aldehyde dehydrogenase (NAD+): Aave_2664, Aave_2805.
  L-Selenocystathionine <=> Selenohomocysteine. L-Selenocystathionine + H2O <=> Selenohomocysteine + Ammonia + Pyruvate (R04941, EC 4.4.1.13). Catalysed by cysteine-S-conjugate beta-lyase: Aave_3021.
  Selenohomocysteine <=> L-Selenomethionine. Selenohomocysteine + 5-Methyltetrahydropteroyltri-L-glutamate <=> L-Selenomethionine + Tetrahydropteroyltri-L-glutamate (R09365, EC 2.1.1.13, 2.1.1.14). Catalysed by 5-methyltetrahydrofolate--homocysteine methyltransferase: Aave_0174, Aave_0214; 5-methyltetrahydropteroyltriglutamate--homocysteine methyltransferase: Aave_2779.
  L-Selenomethionine <=> Selenomethionyl-tRNA(Met). ATP + L-Selenomethionine + tRNA(Met) <=> AMP + Diphosphate + Selenomethionyl-tRNA(Met) (R04773, EC 6.1.1.10). Catalysed by methionyl-tRNA synthetase: Aave_3834.
  2',3'-Cyclic GMP <=> Guanosine 3'-phosphate. 2',3'-Cyclic GMP + H2O <=> Guanosine 3'-phosphate (R05135, EC 3.1.4.16). Catalysed by 2',3'-cyclic-nucleotide 2'-phosphodiesterase / 3'-nucleotidase: Aave_3782.
  Guanosine 3'-phosphate <=> Guanosine. Guanosine 3'-phosphate + H2O <=> Guanosine + Orthophosphate (R02148, EC 3.1.3.6). Catalysed by 2',3'-cyclic-nucleotide 2'-phosphodiesterase / 3'-nucleotidase: Aave_3782; 5'/3'-nucleotidase: Aave_1414.
  trans-3-Chloroacrylic acid <=> trans-3-Chloroallyl aldehyde. trans-3-Chloroallyl aldehyde + H2O <=> trans-3-Chloroacrylic acid + 2 H+ (R05237, EC 1.2.1.3). Catalysed by aldehyde dehydrogenase (NAD+): Aave_2664, Aave_2805.
  trans-3-Chloroallyl aldehyde <=> trans-3-Chloro-2-propene-1-ol. trans-3-Chloro-2-propene-1-ol + NAD+ <=> trans-3-Chloroallyl aldehyde + NADH + H+ (R05233, EC 1.1.1.1). Catalysed by S-(hydroxymethyl)glutathione dehydrogenase / alcohol dehydrogenase: Aave_2195; alcohol dehydrogenase, propanol-preferring: Aave_3231.
  trans-3-Chloro-2-propene-1-ol <=> trans-1,3-Dichloropropene. trans-1,3-Dichloropropene + H2O <=> trans-3-Chloro-2-propene-1-ol + Hydrochloric acid (R05367, EC 3.8.1.5). Catalysed by haloalkane dehalogenase: Aave_3082.
  cis-3-Chloroacrylic acid <=> cis-3-Chloroallyl aldehyde. cis-3-Chloroallyl aldehyde + H2O <=> cis-3-Chloroacrylic acid + 2 H+ (R05238, EC 1.2.1.3). Catalysed by aldehyde dehydrogenase (NAD+): Aave_2664, Aave_2805.
  cis-3-Chloroallyl aldehyde <=> cis-3-Chloro-2-propene-1-ol. cis-3-Chloro-2-propene-1-ol + NAD+ <=> cis-3-Chloroallyl aldehyde + NADH + H+ (R05234, EC 1.1.1.1). Catalysed by S-(hydroxymethyl)glutathione dehydrogenase / alcohol dehydrogenase: Aave_2195; alcohol dehydrogenase, propanol-preferring: Aave_3231.
  cis-3-Chloro-2-propene-1-ol <=> cis-1,3-Dichloropropene. cis-1,3-Dichloropropene + H2O <=> cis-3-Chloro-2-propene-1-ol + Hydrochloric acid (R05368, EC 3.8.1.5). Catalysed by haloalkane dehalogenase: Aave_3082.
  Chloroacetic acid <=> Chloroacetaldehyde. Chloroacetaldehyde + NAD+ + H2O <=> Chloroacetic acid + NADH + H+ (R05286, EC 1.2.1.3). Catalysed by aldehyde dehydrogenase (NAD+): Aave_2664, Aave_2805.
  2-Chloroethanol <=> 1,2-Dichloroethane. 1,2-Dichloroethane + H2O <=> 2-Chloroethanol + Hydrochloric acid (R05284, EC 3.8.1.5). Catalysed by haloalkane dehalogenase: Aave_3082.
  Chloroacetic acid <=> Glycolate. Chloroacetic acid + H2O <=> Glycolate + Hydrochloric acid (R05287, EC 3.8.1.2). Catalysed by 2-haloacid dehalogenase: Aave_2185, Aave_3493, Aave_3757.
  Fluorene <=> Fluoren-9-ol. Fluorene + Oxygen + NADH + H+ <=> Fluoren-9-ol + NAD+ + H2O (R05422, EC 1.14.12.12, 1.14.12.-). Catalysed by naphthalene 1,2-dioxygenase ferredoxin component: Aave_0167; naphthalene 1,2-dioxygenase ferredoxin reductase component: Aave_0164.
  cis-2-Chloro-4-carboxymethylenebut-2-en-1,4-olide <=> 2-Chloromaleylacetate. cis-2-Chloro-4-carboxymethylenebut-2-en-1,4-olide + H2O <=> 2-Chloromaleylacetate (R05511, EC 3.1.1.45). Catalysed by carboxymethylenebutenolidase: Aave_1943.
  D-Galactarate <=> 5-Dehydro-4-deoxy-D-glucarate. D-Galactarate <=> 5-Dehydro-4-deoxy-D-glucarate + H2O (R05608, EC 4.2.1.42). Catalysed by galactarate dehydratase: Aave_2595.
  Cobalt-precorrin 3 <=> Cobalt-precorrin 4. Cobalt-precorrin 3 + S-Adenosyl-L-methionine <=> Cobalt-precorrin 4 + S-Adenosyl-L-homocysteine (R05809, EC 2.1.1.131). Catalysed by precorrin-3B C17-methyltransferase / cobalt-factor III methyltransferase: Aave_0077.
  L-Allothreonine <=> Glycine. L-Allothreonine <=> Glycine + Acetaldehyde (R06171, EC 4.1.2.48). Catalysed by threonine aldolase: Aave_0639.
  (R,R)-Tartaric acid <=> 2-Hydroxy-3-oxosuccinate. (R,R)-Tartaric acid + NAD+ <=> 2-Hydroxy-3-oxosuccinate + NADH + H+ (R06180, EC 1.1.1.93). Catalysed by tartrate dehydrogenase/decarboxylase / D-malate dehydrogenase: Aave_2087, Aave_2191.
  1-(1-Alkenyl)-sn-glycero-3-phosphoethanolamine <=> O-1-Alk-1-enyl-2-acyl-sn-glycero-3-phosphoethanolamine. O-1-Alk-1-enyl-2-acyl-sn-glycero-3-phosphoethanolamine + H2O <=> 1-(1-Alkenyl)-sn-glycero-3-phosphoethanolamine + Carboxylate (R07379, EC 3.1.1.4). Catalysed by phospholipase A1/A2: Aave_4476.
  Anthracene <=> Anthracene-cis-1,2-dihydrodiol. Anthracene + Oxygen + NADH + H+ <=> Anthracene-cis-1,2-dihydrodiol + NAD+ (R07704, EC 1.14.12.12). Catalysed by naphthalene 1,2-dioxygenase ferredoxin component: Aave_0167; naphthalene 1,2-dioxygenase ferredoxin reductase component: Aave_0164.
  3-Fluoro-cis,cis-muconate <=> 4-Fluoromuconolactone (R08116, EC 5.5.1.1). Catalysed by muconate cycloisomerase: Aave_0199.
  4-Fluoromuconolactone <=> 2-Maleylacetate. 4-Fluoromuconolactone + H2O <=> 2-Maleylacetate + Hydrofluoric acid (R08121, EC 3.1.1.45). Catalysed by carboxymethylenebutenolidase: Aave_1943.
  Biotin sulfoxide <=> Biotin. Biotin sulfoxide + NADPH + H+ <=> Biotin + NADP+ + H2O (R10127, EC 1.-.-.-). Catalysed by biotin/methionine sulfoxide reductase: Aave_3214.
  2-Dehydro-3-deoxy-L-fuconate <=> 2,4-Diketo-3-deoxy-L-fuconate. 2-Dehydro-3-deoxy-L-fuconate + NAD+ <=> 2,4-Diketo-3-deoxy-L-fuconate + NADH + H+ (R10690, EC 1.1.1.434). Catalysed by 2-dehydro-3-deoxy-L-fuconate 4-dehydrogenase: Aave_3876.
  (S)-2-Aminobutanoate <=> 2-Oxobutanoate. (S)-2-Aminobutanoate + 2-Oxoglutarate <=> 2-Oxobutanoate + L-Glutamate (R10991, EC 2.6.1.42). Catalysed by branched-chain amino acid aminotransferase: Aave_0264.
  (S)-2-Aminobutanoate <=> gamma-L-Glutamyl-L-2-aminobutyrate. ATP + L-Glutamate + (S)-2-Aminobutanoate <=> ADP + Orthophosphate + gamma-L-Glutamyl-L-2-aminobutyrate (R10993, EC 6.3.2.2). Catalysed by glutamate---cysteine ligase: Aave_2262, Aave_4542.
  gamma-L-Glutamyl-L-2-aminobutyrate <=> Ophthalmate. ATP + gamma-L-Glutamyl-L-2-aminobutyrate + Glycine <=> ADP + Orthophosphate + Ophthalmate (R10994, EC 6.3.2.3). Catalysed by glutathione synthase: Aave_4539.
  H. pylori KDO2-lipid IVA <=> Stearoyl-KDO2-lipid IVA. Octadecanoyl-[acyl-carrier protein] + H. pylori KDO2-lipid IVA <=> Stearoyl-KDO2-lipid IVA + Acyl-carrier protein (R12193, EC 2.3.1.-). Catalysed by Kdo2-lipid IVA lauroyltransferase/acyltransferase: Aave_0980, Aave_0981.
  Acyl-[acyl-carrier protein] <=> Acyl phosphate. Acyl-[acyl-carrier protein] + Orthophosphate <=> Acyl phosphate + Acyl-carrier protein (R12240, EC 2.3.1.274). Catalysed by phosphate acyltransferase: Aave_1182.
  Acyl-[acyl-carrier protein] + Malonyl-[acyl-carrier protein] <=> 3-Oxoacyl-[acyl-carrier protein] + CO2 + Acyl-carrier protein (R02768, EC 2.3.1.179, 2.3.1.41). Catalysed by 3-oxoacyl-[acyl-carrier-protein] synthase I: Aave_3482, Aave_4180; 3-oxoacyl-[acyl-carrier-protein] synthase II: Aave_1187.
  1,3,4,6-Tetrachloro-1,4-cyclohexadiene + H2O <=> 2,4,5-Trichloro-2,5-cyclohexadiene-1-ol + Hydrochloric acid (R05369, EC 3.8.1.5). Catalysed by haloalkane dehalogenase: Aave_3082.
  2,4,5-Trichloro-2,5-cyclohexadiene-1-ol + H2O <=> 2,5-Dichloro-2,5-cyclohexadiene-1,4-diol + Hydrochloric acid (R05370, EC 3.8.1.5). Catalysed by haloalkane dehalogenase: Aave_3082.

Other genes on the map:
  Aave_1523: cytochrome c oxidase, cbb3-type, subunit I [K00404; EC 7.1.1.9]
  Aave_1524: cytochrome c oxidase, cbb3-type, subunit II [K00405]
  Aave_1526: cytochrome c oxidase, cbb3-type, subunit III [K00406]
  Aave_1525: Cbb3-type cytochrome oxidase component [K00407]
  Aave_3696: ubiquinol-cytochrome c reductase, iron-sulfur subunit [K00411; EC 7.1.1.8]
  Aave_3695: Cytochrome b/b6, N-terminal domain protein [K00412]
  Aave_3694: cytochrome c1 [K00413]
  Aave_3432: fatty acid desaturase [K00507; EC 1.14.19.1]
  Aave_0366: ATP synthase F0, A subunit [K02108]
  Aave_0368: ATP synthase F0, B subunit [K02109]
  Aave_0367: ATP synthase F0, C subunit [K02110]
  Aave_0370: ATP synthase F1 subcomplex alpha subunit [K02111; EC 7.1.2.2, 7.2.2.1]
  Aave_0372: ATP synthase F1 subcomplex beta subunit [K02112; EC 7.1.2.2, 7.2.2.1]
  Aave_0369: ATP synthase F1 subcomplex delta subunit [K02113]
  Aave_0373: ATP synthase F1 subcomplex epsilon subunit [K02114]
  Aave_1800: ATP synthase F1 subcomplex epsilon subunit [K02114]
  Aave_0371: ATP synthase F1 subcomplex gamma subunit [K02115]
  Aave_3905: cytochrome c oxidase assembly protein CtaG/Cox11 [K02258]
  Aave_3557: Cytochrome-c oxidase [K02274; EC 7.1.1.9]
  Aave_3906: Cytochrome-c oxidase [K02274; EC 7.1.1.9]
  Aave_3907: cytochrome c oxidase, subunit II [K02275; EC 7.1.1.9]
  Aave_3903: cytochrome c oxidase, subunit III [K02276; EC 7.1.1.9]
  Aave_2221: cytochrome bo3 quinol oxidase subunit 3 [K02299]
  Aave_2220: cytochrome bo3 quinol oxidase subunit 4 [K02300]
  Aave_2234: ferredoxin [K02639]
  Aave_0267: O-antigen ligase [K02847; EC 2.4.99.26]
  Aave_0815: peptidoglycan synthetase FtsI [K03587; EC 3.4.16.4]
  Aave_0840: monofunctional biosynthetic peptidoglycan transglycosylase [K03814; EC 2.4.99.28]
  Aave_3130: NADH dehydrogenase [K03885; EC 1.6.5.9]
  Aave_0995: penicillin-binding protein, 1A family [K05366; EC 2.4.99.28, 3.4.16.4]
  Aave_2469: glycosyl transferase, family 51 [K05366; EC 2.4.99.28, 3.4.16.4]
  Aave_1957: penicillin-binding protein 1C [K05367; EC 2.4.99.28]
  Aave_0297: cell elongation-specific peptidoglycan D,D-transpeptidase [K05515; EC 3.4.16.4]
  Aave_0332: penicillin-binding protein 6 [K07258; EC 3.4.16.4]
  Aave_4568: D-Ala-D-Ala carboxypeptidase PBP3 [K07259; EC 3.4.16.4, 3.4.21.-]
  Aave_1504: cytochrome c, class I [K08738]
  Aave_3038: cytochrome c, class I [K08738]
  Aave_3723: L-lysine 6-monooxygenase (NADPH) [K10531; EC 1.14.13.195, 1.14.13.196]

Modules complete in this genome:
  Valine/isoleucine biosynthesis, pyruvate => valine / 2-oxobutanoate => isoleucine (M00019)
  Serine biosynthesis, glycerate-3P => serine (M00020)
  Cysteine biosynthesis, serine => cysteine (M00021)
  Shikimate pathway, phosphoenolpyruvate + erythrose-4P => chorismate (M00022)
  Tryptophan biosynthesis, chorismate => tryptophan (M00023)
  Phenylalanine biosynthesis, chorismate => phenylpyruvate => phenylalanine (M00024)
  Tyrosine biosynthesis, chorismate => HPP => tyrosine (M00025)
  Riboflavin biosynthesis, plants and bacteria, GTP => riboflavin/FMN/FAD (M00125)
  Tetrahydrofolate biosynthesis, GTP => THF (M00126)
  Histidine biosynthesis, PRPP => histidine (M00026)
  Ornithine biosynthesis, glutamate => ornithine (M00028)
  Pyrimidine degradation, uracil => beta-alanine, thymine => 3-aminoisobutanoate (M00046)
  De novo purine biosynthesis, PRPP + glutamine => IMP (M00048)
  Adenine ribonucleotide biosynthesis, IMP => ADP,ATP (M00049)
  Guanine ribonucleotide biosynthesis, IMP => GDP,GTP (M00050)
  Pyrimidine ribonucleotide biosynthesis, UMP => UDP/UTP,CDP/CTP (M00052)
  Cytochrome c oxidase, cbb3-type (M00156)
  Deoxyribonucleotide biosynthesis, ADP/GDP/CDP/UDP => dATP/dGTP/dCTP/dUTP (M00053)
  beta-Oxidation, acyl-CoA synthesis (M00086)
  CMP-KDO biosynthesis, ribulose-5P => CMP-KDO (M00063)
  Histidine degradation, histidine => N-formiminoglutamate => glutamate (M00045)
  NADH:quinone oxidoreductase, prokaryotes (M00144)
  Succinate dehydrogenase, prokaryotes (M00149)
  Citrate cycle, first carbon oxidation, oxaloacetate => 2-oxoglutarate (M00010)
  Citrate cycle, second carbon oxidation, 2-oxoglutarate => oxaloacetate (M00011)
  Glyoxylate cycle (M00012)
  Glycolysis, core module involving three-carbon compounds (M00002)
  Gluconeogenesis, oxaloacetate => fructose-6P (M00003)
  PRPP biosynthesis, ribose-5P => PRPP (M00005)
  Glutathione biosynthesis, glutamate => glutathione (M00118)
  Pentose phosphate pathway, non-oxidative phase, fructose-6P => ribose-5P (M00007)
  Citrate cycle (TCA cycle, Krebs cycle) (M00009)
  Proline biosynthesis, glutamate => proline (M00015)
  Lysine biosynthesis, succinyl-DAP pathway, aspartate => lysine (M00016)
  Threonine biosynthesis, aspartate => homoserine => threonine (M00018)
  Coenzyme A biosynthesis, pantothenate => CoA (M00120)
  Heme biosynthesis, plants and bacteria, glutamate => heme (M00121)
  Cobalamin biosynthesis, cobyrinate a,c-diamide => cobalamin (M00122)
  Biotin biosynthesis, pimeloyl-ACP/CoA => biotin (M00123)
  Assimilatory sulfate reduction, sulfate => H2S (M00176)
  Cytochrome bc1 complex respiratory unit (M00151)
  Cytochrome c oxidase, prokaryotes (M00155)
  Galactonate degradation, De Ley-Doudoroff pathway, galactonate => glycerate-3P (M00552)
  Glycine cleavage system (M00621)
  Cytochrome o ubiquinol oxidase (M00417)
  Assimilatory nitrate reduction, nitrate => ammonia (M00531)
  Nicotinate degradation, nicotinate => fumarate (M00622)
  Trehalose biosynthesis, D-glucose-1P => trehalose (M00565)
  Isoleucine biosynthesis, threonine => 2-oxobutanoate => isoleucine (M00570)
  F-type ATPase, prokaryotes and chloroplasts (M00157)
  Leucine biosynthesis, 2-oxoisovalerate => 2-oxoisocaproate (M00432)
  Fatty acid biosynthesis, initiation (M00082)
  Fatty acid biosynthesis, elongation (M00083)
  CAM (Crassulacean acid metabolism), dark (M00168)
  Pyruvate oxidation, pyruvate => acetyl-CoA (M00307)
  beta-Oxidation (M00087)
  Phosphatidylethanolamine (PE) biosynthesis, PA => PS => PE (M00093)
  Salicylate degradation, salicylate => gentisate (M00638)
  Arginine biosynthesis, ornithine => arginine (M00844)
  dTDP-L-Rha biosynthesis, Glc-1P => dTDP-L-Rha (M00793)
  Glycogen biosynthesis, glucose-1P => glycogen/starch (M00854)
  Lipoic acid biosynthesis, plants and bacteria, octanoyl-ACP => dihydrolipoyl-E2/H (M00881)
  Molybdenum cofactor biosynthesis, GTP => molybdenum cofactor (M00880)
  Pyrimidine deoxyribonucleotide biosynthesis, UDP => dTTP (M00938)
  Proline degradation, proline => glutamate (M00970)
  UDP-GlcNAc biosynthesis, prokaryotes, Fru-6P => UDP-GlcNAc (M00909)
  Adenine ribonucleotide degradation, AMP => Urate (M00958)
  UDP-MurNAc biosynthesis, Fru-6P => UDP-MurNAc (M00995)
  PreQ1 biosynthesis, GTP => 7-Aminomethyl-7-deazaguanine (M00988)
  UDP-ManNAc3NAcA biosynthesis, UDP-GlcNAc => UDP-ManNAc3NAcA (M01035)
  UDP-MurNAc biosynthesis, anhMurNAc => UDP-MurNAc (M00996)
  GDP-Man biosynthesis, Fru-6P => GDP-Man (M01000)

Related pathways:
  Glycolysis / Gluconeogenesis; Citrate cycle (TCA cycle); Pentose phosphate pathway; Pentose and glucuronate interconversions; Fructose and mannose metabolism; Galactose metabolism; Ascorbate and aldarate metabolism; Fatty acid biosynthesis; Fatty acid degradation; Ubiquinone and other terpenoid-quinone biosynthesis; Oxidative phosphorylation; Arginine biosynthesis; Purine metabolism; Pyrimidine metabolism; Alanine, aspartate and glutamate metabolism; Glycine, serine and threonine metabolism; Monobactam biosynthesis; Cysteine and methionine metabolism; Valine, leucine and isoleucine degradation; Valine, leucine and isoleucine biosynthesis; Lysine biosynthesis; Lysine degradation; Arginine and proline metabolism; Carbapenem biosynthesis; Histidine metabolism; Tyrosine metabolism; Phenylalanine metabolism; Chlorocyclohexane and chlorobenzene degradation; Benzoate degradation; Fluorobenzoate degradation; Tryptophan metabolism; Phenylalanine, tyrosine and tryptophan biosynthesis; Novobiocin biosynthesis; Phenazine biosynthesis; beta-Alanine metabolism; Selenocompound metabolism; Cyanoamino acid metabolism; D-Amino acid metabolism; Glutathione metabolism; Starch and sucrose metabolism; Amino sugar and nucleotide sugar metabolism; Streptomycin biosynthesis; Polyketide sugar unit biosynthesis; Acarbose and validamycin biosynthesis; Lipopolysaccharide biosynthesis; O-Antigen nucleotide sugar biosynthesis; Exopolysaccharide biosynthesis; Peptidoglycan biosynthesis; Teichoic acid biosynthesis; Glycerolipid metabolism; Inositol phosphate metabolism; Glycerophospholipid metabolism; Ether lipid metabolism; alpha-Linolenic acid metabolism; Pyruvate metabolism; Dioxin degradation; Xylene degradation; Toluene degradation; Polycyclic aromatic hydrocarbon degradation; Chloroalkane and chloroalkene degradation; Naphthalene degradation; Aminobenzoate degradation; Glyoxylate and dicarboxylate metabolism; Propanoate metabolism; Ethylbenzene degradation; Styrene degradation; Butanoate metabolism; C5-Branched dibasic acid metabolism; One carbon pool by folate; Methane metabolism; Thiamine metabolism; Riboflavin metabolism; Vitamin B6 metabolism; Nicotinate and nicotinamide metabolism; Pantothenate and CoA biosynthesis; Biotin metabolism; Lipoic acid metabolism; Folate biosynthesis; Porphyrin metabolism; Terpenoid backbone biosynthesis; Carotenoid biosynthesis; Pinene, camphor and geraniol degradation; Nitrogen metabolism; Sulfur metabolism; Caprolactam degradation; Biosynthesis of various antibiotics; Biosynthesis of various plant secondary metabolites; Biosynthesis of unsaturated fatty acids
